One subsystem of filtered-Reactions.tbl (DriesClose/Validation-PaRMMoSaHN), a genome-scale metabolic model of an organism or community that the file does not name: 6 reactions and 2 genes.

- NAD + 1,2-Ethanediol ⇌ H+ + NADH + Glycolaldehyde in the cytosol. 1,2-Ethanediol:NAD+ oxidoreductase (EC 1.1.1.77), encoded by KDHFCO_12640. KEGG R01781; MetaNetX MNXR107167.
- NAD + 1,2-Propanediol ⇌ H+ + NADH + L-Lactaldehyde in the cytosol. Propane-1,2-diol:NAD+ oxidoreductase (EC 1.1.1.77), encoded by KDHFCO_12640. KEGG R02257; MetaNetX MNXR107413.
- NAD + (2S)-propane-1,2-diol ⇌ H+ + NADH + L-Lactaldehyde in the cytosol. (S)-Propane-1,2-diol:NAD+ oxidoreductase (EC 1.1.1.77), encoded by KDHFCO_12640.
- NAD + (R)-1,2-Propanediol ⇌ H+ + NADH + D-Lactaldehyde in the cytosol. (R)-Propane-1,2-diol:NAD+ oxidoreductase (EC 1.1.1.77), encoded by KDHFCO_12640. KEGG R03080; MetaNetX MNXR95713.
- NAD + L-Rhamnofuranose ⇌ H+ + NADH + L-Rhamno-1,4-lactone in the cytosol. L-Rhamnofuranose:NAD+ 1-oxidoreductase (EC 1.1.1.173), encoded by KDHFCO_09250. KEGG R03942; MetaNetX MNXR108543.
- NAD + L-Fucose ⇌ H+ + NADH + L-Fucono-1,5-lactone in the cytosol. L-fucose:NAD+ 1-oxidoreductase (EC 1.1.1.173), encoded by KDHFCO_09250. KEGG R08926; MetaNetX MNXR112417.

Genes: KDHFCO_12640, KDHFCO_09250

Subsystem: FUCDEGRA-NP